Exchange/demand reaction in Stenotrophomonas maltophilia K279a
Subsystem of AGORA2 Stenotrophomonas maltophilia K279a, a genome-scale metabolic model of Stenotrophomonas maltophilia K279a, version 2.01. It holds 136 reactions and 113 genes.

1. Demand for ATP, Cytosolic (DM_atp_c_)
   ATP + Water => ADP + proton + hydrogenphosphate  (cytosol)
   MetaNetX MNXR892

2. DNA replication (dreplication)
   => DNA replication  (cytosol)
   Genes: (WP_005411733.1 or SMLT_RS00020) and (SMLT_RS02130 or dnaG) and SMLT_RS16585 and (dnaA or SMLT_RS00005) and (WP_012480752.1 or SMLT_RS14935) and SMLT_RS14975 and (WP_012480283.1 or WP_012480963.1) and unknown gene and (WP_012481370.1 or SMLT_RS19915) and SMLT_RS08230 and SMLT_RS07315 and SMLT_RS15515 and (SMLT_RS05760 or K7574_RS05475) and SMLT_RS21780 and SMLT_RS07155 and SMLT_RS04910 and unknown gene and SMLT_RS00010 and SMLT_RS15520 and SMLT_RS14960 and SMLT_RS19965 and SMLT_RS05015 and unknown gene

3. Protein biosynthesis (pbiosynthesis)
   => Protein biosynthesis  (cytosol)
   Genes: SMLT_RS04405 and SMLT_RS04330 and SMLT_RS04420 and SMLT_RS04435 and SMLT_RS16045 and SMLT_RS06925 and SMLT_RS21970 and unknown gene and SMLT_RS16660 and SMLT_RS16060 and SMLT_RS01635 and SMLT_RS04965 and SMLT_RS22310 and SMLT_RS04445 and SMLT_RS07230 and SMLT_RS16100 and SMLT_RS04365 and SMLT_RS21800 and SMLT_RS04325 and SMLT_RS15730 and SMLT_RS15015 and (WP_012481367.1 or SMLT_RS19880) and unknown gene and SMLT_RS04400 and SMLT_RS04410 and SMLT_RS06190 and SMLT_RS04355 and SMLT_RS09845 and SMLT_RS16495 and SMLT_RS18270 and SMLT_RS16050 and unknown gene and SMLT_RS16595 and SMLT_RS06615 and SMLT_RS04335 and SMLT_RS04290 and unknown gene and SMLT_RS21795 and SMLT_RS10730 and SMLT_RS06185 and SMLT_RS04375 and SMLT_RS15000 and SMLT_RS16040 and SMLT_RS04455 and SMLT_RS08390 and SMLT_RS03210 and SMLT_RS21965 and SMLT_RS17715 and SMLT_RS20480 and SMLT_RS04380 and SMLT_RS04360 and SMLT_RS04415 and SMLT_RS10380 and SMLT_RS02145 and SMLT_RS04310 and SMLT_RS01960 and SMLT_RS04340 and SMLT_RS01865 and SMLT_RS04305 and SMLT_RS04440 and SMLT_RS04350 and unknown gene and SMLT_RS04345 and SMLT_RS04395 and SMLT_RS06600 and SMLT_RS04385 and SMLT_RS14995 and SMLT_RS04280 and SMLT_RS04425 and SMLT_RS20485 and SMLT_RS14730 and SMLT_RS04370 and (SMLT_RS06435 or WP_012479844.1) and SMLT_RS04285 and SMLT_RS06420 and SMLT_RS04390 and SMLT_RS14990

4. RNA transcription (rtranscription)
   => RNA transcription  (cytosol)
   Genes: SMLT_RS19085 and unknown gene and (rnc or SMLT_RS16905) and SMLT_RS06610 and unknown genes and SMLT_RS16120 and (rpoD or SMLT_RS19820) and SMLT_RS04300 and SMLT_RS04295 and SMLT_RS04450 and (WP_043035331.1 or SMLT_RS22305)

Boundary reactions, cytosol, leaves the system: 2-(Hydroxymethyl)phenol; 4-Hydroxy-benzyl alcohol; 5-deoxyribose; 5-Methylthio-D-ribose; S-Adenosyl-4-methylthio-2-oxobutanoate; Biotin; 5-Deoxyadenosine; [ThiS protein].

Boundary reactions, extracellular space, both ways: 1,5-Diaminopentane; 2-Hydroxyphenylacetate; 5-Fluorouracil; 5-Methylthioadenosine; 7-Aminoclonazepam; chenodeoxycholate; Acetate; Acetoacetate; N-acetyl-D-glucosamine; Adenosylcobalamin; 2-Oxoglutarate; D-alanine; L-alanine; 7-Amino Nitrozepam; Arbutin; L-arginine; Arsenobetaine; arsenite; arsenate; N(alpha)-Benzyloxycarbonyl-L-leucine; Butyrate; benzoate; Benzamide; calcium(2+); Cob(I)alamin; Cadmium; cellobiose; Chloramphenicol; Choline; Cholate; Citrate; Chloride; Carbon dioxide; Co2+; Cu2+; Clonazepam; deoxycholic acid; laurate; glycochenodeoxycholate; 1,4-Dihydroxy-2-naphthoyl-CoA; Diacetyl; 5-Fluorocytosine; Fe2+; Fe3+; Folate; D-Fructose; Fumarate; D-Galactose; galactitol; D-Glucosamine; glycocholate; D-glucose; L-glutamate; Glycine; glycine betaine; Glycerol 3-phosphate; proton; Water; Hydrogen sulfide; Hexadecanoate (n-C16:0); Hg2+; L-histidine; Hypoxanthine; potassium; D-lactate; L-lactate; Lactose; L-lysine; L-malate; Maltose; D-Mannose; methanol; D-Methionine; L-methionine; L-methionine-R-sulfoxide; L-Methionine Sulfoxide; magnesium; Mn2+; D-Mannitol; Menaquinone 8; Sodium; Nitrosochloramphenicol; Ammonium; NMN; Nitrite; Nitrate; Nitrazepam, Benzalin, Neozepam; O2; octadecanoate (n-C18:0); Ornithine; oxalate(2-); Lead; Protoheme; hydrogenphosphate; Pimelate; Propionate; Diphosphate; L-proline; Putrescine; Pyruvate; R406; R788 (Fostamatinib); Salicin; D-glucitol; D-serine; L-serine; sulfate; Spermidine; Succinate; Sucrose; Taurine; taurocholate; taurochenodeoxycholate; Taurodeoxycholic acid; Toluene; Trehalose; tetradecanoate (n-C14:0); Urea; aldehydo-D-xylose; Zinc.

Boundary reactions, cytosol, both ways: Produced biomass; Peptidoglycan polymer (n-1 subunits); Sulfur; Thiocarboxy-[ThiS protein].